beta-Lactam resistance - Listeria monocytogenes SLCC2372 (serotype 1/2c)
KEGG pathway lmx01501
Organism: Listeria monocytogenes SLCC2372 (serotype 1/2c) (Prokaryotes > Bacteria > Bacilli > Listeria)
The steps and any description are KEGG's general ones. This genome's genes are matched to them by orthology.
Class: Human Diseases > Drug resistance: antimicrobial

The beta-lactam antibiotics are the most widely used group of antibiotics, which exert their effect by interfering with the structural crosslinking of peptidoglycans in bacterial cell walls. Over the past decades, a rapid increase in the number of beta-lactam-resistant clinical isolates is observed. Bacterial resistance to beta-lactam antibiotics can be achieved by any of the following strategies: producing inactivating enzymes called beta-lactamases, altering the beta-lactam targets of penicillin-binding proteins (PBPs), reducing transport of beta-lactams into the periplasmic space via changes in porins, and using the mechanisms for exclusion of beta-lactams by way of efflux pumps. Resistance may result from intrinsic properties of organisms, through gene mutations, and through plasmid- and transposon-specified genes.

[Interactions and regulation (reference wiring, genes placed by orthology)]
- beta-Lactam antibiotics inhibits pbpA-2, LMOSLCC2372_2297 [pbp2A] and LMOSLCC2372_2824 [abcA].
- beta-Lactam antibiotics indirectly activates oppA group (oppA, oppB, oppC, oppD, oppF).
- beta-Lactam antibiotics activates LMOSLCC2372_0254 [blaR1].
- LMOSLCC2372_0254 [blaR1] inhibits LMOSLCC2372_0253 [blaI].

[Genes]
- oppA (LMOSLCC2372_2264): oligopeptide ABC transporter, oligopeptide-binding protein [K15580]
- oppB (LMOSLCC2372_2263): oligopeptide ABC transporter, permease protein [K15581]
- oppC (LMOSLCC2372_2262): oligopeptide ABC transporter, permease protein [K15582]
- oppD (LMOSLCC2372_2261): oligopeptide ABC transporter, ATP-binding protein [K15583]
- oppF (LMOSLCC2372_2260): oligopeptide ABC transporter, ATP-binding protein [K10823]
- LMOSLCC2372_0254: peptidase M56, BlaR1 family [K02172]
- LMOSLCC2372_0253: transcriptional regulator [K02171]
- LMOSLCC2372_2824: ABC transporter, ATP-binding/permease protein [K18104; EC 7.6.2.2]
- pbpA-2 (LMOSLCC2372_1958): penicillin-binding protein [K05366; EC 2.4.99.28, 3.4.16.4]
- LMOSLCC2372_2297: penicillin-binding protein [K12555; EC 2.4.99.28, 3.4.16.4]
